One subsystem of SRR9205925.asm1 (Gibbons-Lab/2021_microbiome_course_data), a genome-scale metabolic model of an organism or community that the file does not name: 17 reactions and 24 genes.
The model file names no subsystems; reactions are grouped by the subsystem or pathway that their identifiers have in BiGG, VMH, KEGG or MetaCyc, so a group may be only a fragment of its pathway.

- 3-Sulfino-L-alanine + 2-Oxoglutarate + H+ ⇌ 3-Sulfinopyruvate + L-Glutamate in the cytosol. 3-sulfino-alanine transaminase (irreversible) (EC 2.6.1.1), encoded by k141_41_33 or k141_47_11.
- Cys Gly + H2O → L-Cysteine + Glycine in the cytosol. Alanyl aminopeptidase (cys-gly) (EC 3.4.11.1, 3.4.11.2, 3.4.11.23, 3.4.13.-, 3.4.13.18), encoded by k141_101_12 or k141_133_14 or k141_14_41 or (k141_104_48 and k141_64_61).
- L-Cysteine + H2O → Hydrogen sulfide + Ammonium + Pyruvate in the cytosol. Cysteine Desulfhydrase (EC 4.4.1.1, 4.4.1.28, 4.4.1.8), encoded by k141_22_22 or k141_41_112 or k141_41_17.
- O-Acetyl-L-serine + Hydrogen sulfide → Acetate + L-Cysteine + H+ in the cytosol. Cysteine synthase (EC 2.5.1.47, 2.5.1.65), encoded by k141_22_22 or k141_81_11 or k141_8_7.
- L-Cysteine ⇌ L-Alanine + Sulfur in the cytosol. Cysteine desulfurase, encoded by k141_116_9.
- 2-Oxoglutarate + L-Cysteine → L-Glutamate + Mercaptopyruvate in the cytosol. Cysteine transaminase (EC 2.6.1.1, 2.6.1.3), encoded by k141_128_32 or k141_41_33 or k141_47_11.
- O-Acetyl-L-serine + Hydrogen sulfide → Acetate + L-Cysteine + H+ in the cytosol. Cysteine synthase (EC 2.5.1.47, 2.5.1.65), encoded by k141_8_7.
- 3-Sulfino-L-alanine + 2-Oxoglutarate + H+ → 3-Sulfinopyruvate + L-Glutamate in the cytosol. ASPA2, encoded by k141_47_11.
- ATP + GTP + H2O + Sulfate → Adenosine 5'-phosphosulfate + GDP + Phosphate + Diphosphate in the cytosol. Sulfate adenyltransferase (EC 2.7.7.4), encoded by k141_27_16 and k141_27_17.
- Adenosine 5'-phosphosulfate + ATP → ADP + H+ + 3'-Phosphoadenylyl sulfate in the cytosol. Adenylyl-sulfate kinase (EC 2.7.1.25), encoded by k141_27_15 or k141_27_17 or (k141_27_16 and k141_27_17).
- 3'-Phosphoadenylyl sulfate + Reduced thioredoxin → 2 H+ + Adenosine 3',5'-bisphosphate + Sulfite + Oxidized thioredoxin in the cytosol. Phosphoadenylyl-sulfate reductase (thioredoxin) (EC 1.8.4.8), encoded by k141_16_32 or k141_24_162 or k141_89_45.
- H2O + Adenosine 3',5'-bisphosphate → AMP + Phosphate in the cytosol. 3',5'-bisphosphate nucleotidase (EC 3.1.3.7, 3.1.3.97), encoded by k141_27_13.
- 5 H+ + 3 NADPH + Sulfite → 3 H2O + Hydrogen sulfide + 3 NADP+ in the cytosol. Sulfite reductase (NADPH2) (EC 1.8.1.2), encoded by k141_12_3.
- Acetyl-CoA + L-Serine ⇌ O-Acetyl-L-serine + CoA in the cytosol. Serine O-acetyltransferase (EC 2.3.1.30), encoded by k141_38_1.
- O-Acetyl-L-serine + Reduced thioredoxin + Thiosulfate → Acetate + L-Cysteine + H+ + Sulfite + Oxidized thioredoxin in the cytosol. Cysteine synthase  Thiosulfate (EC 2.5.1.47, 2.5.1.49, 4.2.99.8), encoded by k141_22_22 or k141_8_7.
- O-Acetyl-L-serine + Thiosulfate → Acetate + S-Sulfo-L-cysteine in the cytosol. O-acetyl-L-serine sulfhydrylase (EC 2.5.1.47), encoded by k141_60_29 or k141_8_7.
- 2 Reduced glutathione + S-Sulfo-L-cysteine → L-Cysteine + Oxidized glutathione + H+ + Sulfite in the cytosol. S-sulfo-L-cysteine sulfite lyase, no gene assigned.

Genes: k141_41_33, k141_47_11, k141_27_15, k141_27_17, k141_27_16, k141_22_22, k141_8_7, k141_101_12, k141_133_14, k141_14_41, k141_104_48, k141_64_61, k141_27_13, k141_41_112, k141_41_17, k141_116_9, k141_81_11, k141_128_32, k141_16_32, k141_24_162, k141_89_45, k141_38_1, k141_60_29, k141_12_3

Subsystem: Cysteine Metabolism